fatty acid elongation -- saturated in an organism or community that the file does not name
Subsystem of Zea_mays_SEED_model (pascalschlaepferprivate/fba_model_tests), a genome-scale metabolic model of an organism or community that the file does not name. It holds 6 reactions.
The model file names no subsystems; reactions are grouped by the subsystem or pathway that their identifiers have in BiGG, VMH, KEGG or MetaCyc, so a group may be only a fragment of its pathway.

reaction | equation | compartment | EC | gene rule | PMID
beta hydroxybutyryl acyl carrier protein dehydrase d0 | Beta-3-hydroxybutyryl-ACPs → H2O + Crotonyl-ACPs | stroma_0 | 4.2.1.58 | unknown gene | -
(3R)-3-hydroxyoctanoyl-[acyl-carrier protein] hydro-lyase (oct-2-enoyl-[acyl-carrier protein]-forming) | 3-Hydroxy-octanoyl-ACPs ⇌ H2O + (2E)-Octenoyl-[acp] | stroma_0 | 4.2.1.59 | unknown gene | -
3-oxo-cis-vaccenoyl-[acyl-carrier protein] reductase | NADP + (R)-3-hydroxy-cis-vacc-11-enoyl-[acp] ⇌ NADPH + H+ + 3-oxo-cis-vaccenoyl-ACPs | stroma_0 | 1.1.1.100 | unknown gene | -
3-hydroxy-cis-vaccenoyl-[acyl-carrier protein] dehydratase | (R)-3-hydroxy-cis-vacc-11-enoyl-[acp] → H2O + a ( 2-trans-11-cis)-octadeca-2,11-dienoyl-[acyl-carrier protein] | stroma_0 | 4.2.1.61 | unknown gene | -
3-oxo-stearoyl-[acyl-carrier protein] reductase | NADP + O-(S-3R-hydroxyoctadecanoylpantetheine-4'-phosphoryl)-L-serine residue ⇌ NADPH + H+ + 3-Oxostearoyl-[acp] | stroma_0 | 1.1.1.100 | unknown gene | -
3-hydroxystearoyl-[acyl-carrier protein] dehydratase | O-(S-3R-hydroxyoctadecanoylpantetheine-4'-phosphoryl)-L-serine residue ⇌ H2O + (2E)-Octadecenoyl-[acp] | stroma_0 | 4.2.1.59 | unknown gene | -